Escherichia coli K12 SEED model (migp11/consistency-analysis): Reactions with no subsystem (part 1 of 5)
Organism: Escherichia coli K-12
903 reactions and 559 genes.

- L-Aspartate [extracellular] + 3 H+ [extracellular] <-> L-Aspartate [cytosol] + 3 H+ [cytosol]. L-asparate transport via proton symport (3 H), encoded by peg.4035 and peg.4049.
- L-Aspartate [extracellular] + H+ [extracellular] <-> L-Aspartate [cytosol] + H+ [cytosol]. Aspartate-H+ symport, encoded by peg.3987.
- H2O + gly-asp-L <-> Glycine + L-Aspartate in the cytosol. aminopeptidase (EC 3.4.13.18), encoded by (peg.168) or (peg.232) or (peg.2358) or (peg.2493) or (peg.4170) or (peg.4238) or (peg.814) or (peg.917).
- H2O + Gly-Phe <-> Glycine + L-Phenylalanine in the cytosol. Gly-Phe aminopeptidase (EC 3.4.11.2), encoded by (peg.168) or (peg.232) or (peg.2358) or (peg.2493) or (peg.4170) or (peg.4238) or (peg.814) or (peg.917).
- 0.4928 DL-Glutaminic acid + 0.7723 Glycine + 0.5051 L-Alanine + 0.6114 L-Lysine + 0.2801 L-Aspartate + 0.3653 L-Arginine + 0.4928 L-Glutamine + 0.4091 DL-Serine_C3H7NO3 + 0.2145 2-Amino-4-(methylthio)butyric acid + 0.1028 alpha-Amino-beta-(3-indolyl)-propionic acid + 0.3329 L-Phenylalanine + 0.2097 DL-Tyrosine_C9H11NO3 + 0.1073 L-Cysteine + 0.6555 L-Leucine + 0.1546 L-Histidine + 0.3041 L-Proline + 0.2801 L-Asparagine + 0.5807 L-Valine + 0.3526 L-Threonine + 0.5107 L-Isoleucine <-> Protein in the cytosol. Protein synthesis (B. subtilis), encoded by (peg.1623 and peg.169 and peg.1697 and peg.1698 and peg.1700 and peg.1703 and peg.1850 and peg.1860 and peg.188 and peg.195 and peg.2089 and peg.2371 and peg.2484 and peg.2573 and peg.2576 and peg.2842 and peg.3013 and peg.3128 and peg.3129 and peg.3174 and peg.3175 and peg.3221 and peg.3275 and peg.3276 and peg.3319 and peg.3493 and peg.3573 and peg.3639 and peg.3897 and peg.3898 and peg.4112 and peg.4168 and peg.523 and peg.643 and peg.878 and peg.915) or (peg.1623 and peg.169 and peg.1697 and peg.1698 and peg.1700 and peg.1703 and peg.1850 and peg.1860 and peg.188 and peg.195 and peg.2089 and peg.2371 and peg.2484 and peg.2573 and peg.2576 and peg.3013 and peg.3128 and peg.3129 and peg.3174 and peg.3175 and peg.3221 and peg.3275 and peg.3276 and peg.3319 and peg.3493 and peg.3573 and peg.3639 and peg.3897 and peg.3898 and peg.4041 and peg.4112 and peg.4168 and peg.523 and peg.643 and peg.878 and peg.915).
- 40 H2O + 40 ATP + 3.28386e-06 NAD + 2.93376e-06 NADP + 2.84544e-06 CoA + 1.23518e-05 PPi + 2.77639e-06 FAD + 8.83704e-06 Pyridoxal phosphate + 5.4484e-06 S-Adenosyl-L-methionine + 6.28299e-06 AMP + 3.54057e-06 Heme + 3.95257e-05 Mn2+ + 4.92951e-06 GDP + 3.34448e-05 Zn2+ + 4.1806e-06 GTP + 7.10429e-06 GSH + 6.75128e-06 CMP + 2.26449e-05 Sulfate + 4.52899e-06 CTP + 5.13927e-06 TPP + 3.45066e-05 Cu2+ + 5.43478e-05 Ca2+ + 4.90725e-06 Tetrahydrofolate + 5.42123e-06 CDP + 6.21118e-05 Cl- + 2.41546e-05 Putrescine + 6.00528e-06 GMP + 3.6846e-05 Co2+ + 1.37677e-06 Calomide + 4.61553e-06 10-Formyltetrahydrofolate + 5.57414e-05 K+ + 5.78168e-06 Riboflavin + 9.05797e-05 Mg + 1.46886e-05 Spermidine + 4.75692e-06 5-Methyltetrahydrofolate + 2.39418e-06 Siroheme + 6.76407e-05 Bactoprenyl diphosphate + 3.88199e-05 Fe2+ + 3.88199e-05 fe3 + 0.025 DNA + 0.05 mRNA + 0.5 Protein + 6.08939e-06 ACP + 3.09674e-06 2-Demethylmenaquinone 8 + 1.49844e-05 core oligosaccharide lipid A + 3.03619e-06 Menaquinone 8 + 1.11557e-05 phosphatidylethanolamine dioctadecanoyl + 1.0725e-05 Phosphatidylglycerol dioctadecanoyl + 2.99437e-06 Ubiquinone-8 + 3.15338e-05 Peptidoglycan polymer (n subunits) + 1.15902e-05 Diisoheptadecanoylphosphatidylethanolamine + 1.15902e-05 Dianteisoheptadecanoylphosphatidylethanolamine + 1.11259e-05 Diisoheptadecanoylphosphatidylglycerol + 1.11259e-05 Dianteisoheptadecanoylphosphatidylglycerol + 5.69995e-06 Stearoylcardiolipin (B. subtilis) + 5.92698e-06 Isoheptadecanoylcardiolipin (B. subtilis) + 5.92698e-06 Anteisoheptadecanoylcardiolipin (B. subtilis) -> 40 ADP + 40 Phosphate + 40 H+ + 1.37677e-06 Dimethylbenzimidazole + 1.37677e-06 Cobinamide + Biomass + 6.08939e-06 apo-ACP + 3.15338e-05 Peptidoglycan polymer (n-1 subunits) in the cytosol. Biomass, encoded by BOF.
- Undecaprenyl-diphospho-N-acetylmuramoyl--N-acetylglucosamine-L-ala-D-glu-meso-2-6-diaminopimeloyl-D-ala-D-ala + Peptidoglycan polymer (n-1 subunits) <-> Bactoprenyl diphosphate + Peptidoglycan polymer (n subunits) in the cytosol. Peptidoglycan subunit synthesis, encoded by (peg.150) or (peg.2489) or (peg.3331).
- H2O + Gly-Cys <-> Glycine + L-Cysteine in the cytosol. Gly-Cys aminopeptidase (EC 3.4.11.2), encoded by (peg.168) or (peg.232) or (peg.2358) or (peg.2493) or (peg.4170) or (peg.4238) or (peg.814) or (peg.917).
- H2O + gly-glu-L <-> DL-Glutaminic acid + Glycine in the cytosol. aminopeptidase, encoded by (peg.168) or (peg.232) or (peg.2358) or (peg.2493) or (peg.4170) or (peg.4238) or (peg.814) or (peg.917).
- DL-Glutaminic acid [extracellular] + Na+_Na [extracellular] <-> DL-Glutaminic acid [cytosol] + Na+_Na [cytosol]. GLUt4i, encoded by (peg.1712) or (peg.3589).
- 2-Oxoglutarate + GABA <-> DL-Glutaminic acid + 4-Oxobutanoate in the cytosol. 4-Aminobutanoate:2-oxoglutarate aminotransferase (EC 2.6.1.19), encoded by (peg.1290) or (peg.2623).
- H2O + GSH <-> DL-Glutaminic acid + Cys-Gly in the cytosol. glutathione hydralase (periplasmic) (EC 2.3.2.2), encoded by peg.3380.
- DL-Glutaminic acid + L-3-Cyanoalanine <-> H2O + gamma-Glutamyl-beta-cyanoalanine in the cytosol. (5-Glutamyl)-peptide:amino-acid 5-glutamyltransferase (EC 2.3.2.2), encoded by peg.3380.
- H2O + ala-L-glu-L <-> DL-Glutaminic acid + L-Alanine in the cytosol. aminopeptidase, encoded by (peg.168) or (peg.232) or (peg.2358) or (peg.2493) or (peg.4170) or (peg.4238) or (peg.814) or (peg.917).
- DL-Glutaminic acid + H+ -> CO2 + GABA in the cytosol. L-Glutamate 1-carboxy-lyase (EC 4.1.1.15), encoded by (peg.1480) or (peg.3450).
- H2O + NAD + 4-Aminobutanal <-> NADH + 2 H+ + GABA in the cytosol. 4-aminobutanal:NAD+ 1-oxidoreductase (EC 1.2.1.3), encoded by peg.1430.
- DL-Glutaminic acid [extracellular] + GABA [cytosol] <-> DL-Glutaminic acid [cytosol] + GABA [extracellular]. 4-aminobutyrate/glutamate antiport, encoded by peg.1479.
- DL-Glutaminic acid [extracellular] + H+ [extracellular] <-> DL-Glutaminic acid [cytosol] + H+ [cytosol]. GLUt2, encoded by peg.3987.
- DL-Glutaminic acid + H+ + L-3-Cyanoalanine -> H2O + CO2 + gamma-Glutamyl-3-aminopropiononitrile in the cytosol. (5-Glutamyl)-peptide:amino-acid 5-glutamyltransferase (EC 2.3.2.2), encoded by peg.3380.
- 2-Oxoglutarate + 4-Hydroxy-L-glutamate <-> DL-Glutaminic acid + 4-Hydroxy-2-oxoglutarate in the cytosol. 4-Hydroxy-L-glutamate:2-oxoglutarate aminotransferase (EC 2.6.1.23), encoded by peg.913.
- ATP + DL-Glutaminic acid + 10-Formyltetrahydrofolate -> ADP + Phosphate + H+ + 10-Formyl-THF-L-glutamate in the cytosol. 10-Formyltetrahydrofolate:L-glutamate ligase (ADP-forming) (EC 6.3.2.12), encoded by peg.2289.
- H+ [extracellular] + GABA [extracellular] <-> H+ [cytosol] + GABA [cytosol]. 4-aminobutyrate transport in via proton symport, encoded by peg.2624.
- H2O + H+ + met-L-ala-L <-> L-Alanine + 2-Amino-4-(methylthio)butyric acid in the cytosol. aminopeptidase, encoded by (peg.168) or (peg.232) or (peg.2358) or (peg.2493) or (peg.4170) or (peg.4238) or (peg.814) or (peg.917).
- H2O + ala-L-Thr-L <-> L-Alanine + L-Threonine in the cytosol. aminopeptidase, encoded by (peg.168) or (peg.232) or (peg.2358) or (peg.2493) or (peg.4170) or (peg.4238) or (peg.814) or (peg.917).
- H2O + Ala-His <-> L-Alanine + L-Histidine in the cytosol. aminopeptidase (EC 3.4.13.18), encoded by (peg.168) or (peg.232) or (peg.2358) or (peg.2493) or (peg.4170) or (peg.4238) or (peg.814) or (peg.917).
- H2O + Ala-Gln <-> L-Alanine + L-Glutamine in the cytosol. aminopeptidase (EC 3.4.13.18), encoded by (peg.168) or (peg.232) or (peg.2358) or (peg.2493) or (peg.4170) or (peg.4238) or (peg.814) or (peg.917).
- ATP + L-Alanine + UDP-MurNAc -> ADP + Phosphate + H+ + UDP-N-acetylmuramoyl-L-alanine in the cytosol. UDP-N-acetylmuramate:L-alanine ligase (ADP-forming) (EC 6.3.2.8), encoded by peg.92.
- ATP + D-Glutamate + UDP-N-acetylmuramoyl-L-alanine -> ADP + Phosphate + H+ + UDP-N-acetylmuramoyl-L-alanyl-D-glutamate in the cytosol. UDP-N-acetylmuramoyl-L-alanine:D-glutamate ligase(ADP-forming) (EC 6.3.2.9), encoded by peg.89.
- H2O + Ala-Leu <-> L-Alanine + L-Leucine in the cytosol. aminopeptidase (EC 3.4.13.18), encoded by (peg.168) or (peg.232) or (peg.2358) or (peg.2493) or (peg.4170) or (peg.4238) or (peg.814) or (peg.917).
- H2O + L-alanylglycine <-> Glycine + L-Alanine in the cytosol. aminopeptidase (EC 3.4.13.18), encoded by (peg.168) or (peg.232) or (peg.2358) or (peg.2493) or (peg.4170) or (peg.4238) or (peg.814) or (peg.917).
- H2O + gly-asn-L <-> Glycine + L-Asparagine in the cytosol. aminopeptidase, encoded by (peg.168) or (peg.232) or (peg.2358) or (peg.2493) or (peg.4170) or (peg.4238) or (peg.814) or (peg.917).
- H2O + Gly-Tyr <-> Glycine + DL-Tyrosine_C9H11NO3 in the cytosol. Gly-Try aminopeptidase (EC 3.4.11.2), encoded by (peg.168) or (peg.232) or (peg.2358) or (peg.2493) or (peg.4170) or (peg.4238) or (peg.814) or (peg.917).
- Glycine [extracellular] + H+ [extracellular] <-> Glycine [cytosol] + H+ [cytosol]. glycine transport in/out via proton symport (EC 2.A.3.1.-), encoded by (peg.1784) or (peg.4118) or (peg.7).
- H2O + Gly-Leu <-> Glycine + L-Leucine in the cytosol. Gly-Leu aminopeptidase (EC 3.4.11.2), encoded by (peg.168) or (peg.232) or (peg.2358) or (peg.2493) or (peg.4170) or (peg.4238) or (peg.814) or (peg.917).
- H2O + Gly-Met <-> Glycine + 2-Amino-4-(methylthio)butyric acid in the cytosol. aminopeptidase (EC 3.4.13.18), encoded by (peg.168) or (peg.232) or (peg.2358) or (peg.2493) or (peg.4170) or (peg.4238) or (peg.814) or (peg.917).
- H2O + Cys-Gly <-> Glycine + L-Cysteine in the cytosol. membrane alanyl aminopeptidase (EC 3.4.11.2), encoded by (peg.168) or (peg.232) or (peg.2358) or (peg.2493) or (peg.4170) or (peg.4238) or (peg.814) or (peg.917).
- H2O + Gly-Gln <-> Glycine + L-Glutamine in the cytosol. aminopeptidase (EC 3.4.13.18), encoded by (peg.168) or (peg.232) or (peg.2358) or (peg.2493) or (peg.4170) or (peg.4238) or (peg.814) or (peg.917).
- H2O + 2 ATP + L-Glutamine + H2CO3 -> 2 ADP + Phosphate + DL-Glutaminic acid + H+ + Carbamoylphosphate in the cytosol. Carbon-dioxide:L-glutamine amido-ligase (ADP-forming, (EC 6.3.5.5), encoded by peg.32 and peg.33.
- L-Aspartate + Carbamoylphosphate -> Phosphate + 2 H+ + N-Carbamoyl-L-aspartate in the cytosol. Carbamoyl-phosphate:L-aspartate carbamoyltransferase (EC 2.1.3.2), encoded by peg.4155.
- H2O + S-Dihydroorotate <-> H+ + N-Carbamoyl-L-aspartate in the cytosol. (S)-Dihydroorotate amidohydrolase (EC 3.5.2.3), encoded by peg.1047.
- H2O + L-Cysteine -> NH3 + Pyruvate + H2S in the cytosol. L-Cysteine L-homocysteine-lyase (deaminating) (EC 4.4.1.1), encoded by peg.2956.
- D-Lactate + Ubiquinone-8 <-> Pyruvate + Ubiquinol-8 in the cytosol. D-lactate dehydrogenase (EC 1.1.2.4), encoded by peg.2107.
- L-Lactate + Ubiquinone-8 <-> Pyruvate + Ubiquinol-8 in the cytosol. L-Lactate dehydrogenase (ubiquinone) (EC 1.1.2.3), encoded by peg.3541.
- Phosphoenolpyruvate [cytosol] + Dulcose [extracellular] <-> Pyruvate [cytosol] + Galactitol 1-phosphate [cytosol]. Galactitol transport via PEP:Pyr PTS, encoded by peg.2067 and peg.2068 and peg.2069.
- H2O + Pyruvate + Ubiquinone-8 -> CO2 + Acetate + Ubiquinol-8 in the cytosol. pyruvate oxidase (EC 1.2.2.2), encoded by peg.857.
- Acetate + Acetoacetyl-CoA <-> Acetyl-CoA + Acetoacetate in the cytosol. Acetoacetyl-CoA:acetate CoA-transferase (EC 2.8.3.8), encoded by (peg.1678) or (peg.2196 and peg.2197).
- NAD + (R)-3-Hydroxybutanoate <-> NADH + H+ + Acetoacetate in the cytosol. (R)-3-Hydroxybutanoate:NAD+ oxidoreductase (EC 1.1.1.30), encoded by peg.2692.
- H+ [extracellular] + Acetoacetate [extracellular] <-> H+ [cytosol] + Acetoacetate [cytosol]. acetoacetate transport via proton symport, encoded by peg.2198.
- Acetate [extracellular] + H+ [extracellular] <-> Acetate [cytosol] + H+ [cytosol]. acetate transport in/out via proton symport (EC 2.A.1.13.-), encoded by BIOLOGGAPFILLING.
- D-Glucose [extracellular] + Phosphoenolpyruvate [cytosol] <-> Pyruvate [cytosol] + D-glucose-6-phosphate [cytosol]. Glucose-phosphotransferase (PTS) system, encoded by (peg.1086 and peg.2385) or (peg.1607 and peg.2385) or (peg.2385 and peg.3619).
- Phosphoenolpyruvate [cytosol] + arabino-Hexulose_C6H12O6 [extracellular] <-> Pyruvate [cytosol] + D-fructose-1-phosphate [cytosol]. D-fructose transport via PEP:Pyr PTS, encoded by (peg.2142 and peg.2144) or (peg.3820 and peg.3821).
- H2O + FAD + D-Alanine <-> NH3 + Pyruvate + FADH2 in the cytosol. D-Amino acid dehydrogenase (EC 1.4.99.1), encoded by peg.1175.
- Phosphoenolpyruvate [cytosol] + N-Acetyl-D-glucosamine [extracellular] <-> Pyruvate [cytosol] + N-Acetyl-D-glucosamine 6-phosphate [cytosol]. N-Acetyl-D-glucosamine transport via PEP:Pyr PTS, encoded by peg.669.
- Phosphoenolpyruvate [cytosol] + Salicin [extracellular] <-> Pyruvate [cytosol] + Salicin-6P [cytosol]. salicin transport via PEP:Pyr PTS, encoded by peg.3659.
- Phosphoenolpyruvate [cytosol] + TRHL [extracellular] <-> Pyruvate [cytosol] + Trehalose 6-phosphate [cytosol]. trehalose transport via PEP:Pyr PTS (EC 2.7.1.69), encoded by peg.4150.
- Phosphoenolpyruvate [cytosol] + D-Mannose [extracellular] <-> Pyruvate [cytosol] + D-mannose-6-phosphate [cytosol]. D-mannose transport via PEP:Pyr PTS, encoded by peg.1800 and peg.1801 and peg.1802.
- Phosphoenolpyruvate [cytosol] + Sucrose [extracellular] <-> Pyruvate [cytosol] + 6-Phosphosucrose [cytosol]. sucrose transport via PEP:Pyr PTS, encoded by peg.2397.
- Pyruvate + Tartronate semialdehyde <-> 2-Dehydro-3-deoxy-D-glucarate in the cytosol. rxn02346 (EC 4.1.2.20), encoded by peg.3071.
- Phosphoenolpyruvate [cytosol] + D-Mannitol [extracellular] <-> Pyruvate [cytosol] + D-mannitol-1-phosphate [cytosol]. mannitol transport via PEP:Pyr PTS, encoded by peg.3534.
- Phosphoenolpyruvate [cytosol] + Maltose [extracellular] <-> Pyruvate [cytosol] + maltose-6-phosphate [cytosol]. maltose transport via PEP:Pyr PTS, encoded by (peg.1607) or (peg.3619) or (peg.3945).
- Phosphoenolpyruvate [cytosol] + Ursin [extracellular] <-> Pyruvate [cytosol] + Arbutin-6P [cytosol]. arbutin transport via PEP:Pyr PTS, encoded by peg.3659.
- Phosphoenolpyruvate [cytosol] + Sorbitol [extracellular] <-> Pyruvate [cytosol] + Sorbitol 6-phosphate [cytosol]. D-sorbitol transport via PEP:Pyr PTS, encoded by peg.2657 and peg.2658 and peg.2659.
- Pyruvate [extracellular] + H+ [extracellular] <-> Pyruvate [cytosol] + H+ [cytosol]. Pyruvate transport via proton symport, encoded by BIOLOGGAPFILLING.
- H2O + Arbutin-6P <-> D-glucose-6-phosphate + p-Benzosemiquinone_C6H6O2 in the cytosol. Arbutin 6-phosphate glucohydrolase (EC 3.2.1.86), encoded by (peg.2853) or (peg.3658).
- 2 Phosphate [cytosol] + D-glucose-6-phosphate [extracellular] <-> 2 Phosphate [extracellular] + D-glucose-6-phosphate [cytosol]. Glucose-6-phosphate transport via phosphate antiport, encoded by peg.3603.
- D-glucose-6-phosphate <-> beta-D-Glucose 6-phosphate in the cytosol. alpha-D-Glucose 6-phosphate ketol-isomerase (EC 5.1.3.15), encoded by peg.3934.
- H2O + Salicin-6P <-> D-glucose-6-phosphate + Saligenin in the cytosol. Salicin 6-phosphate glucohydrolase (EC 3.2.1.86), encoded by (peg.2853) or (peg.3658).
- H2O + cellobiose 6-phoshate <-> D-Glucose + D-glucose-6-phosphate in the cytosol. 6-Phospho-beta-D-glucosyl-(1,4)-D-gluxose glucohydrolase (EC 3.2.1.86), encoded by (peg.2853) or (peg.3658).
- D-Glucose <-> arabino-Hexulose_C6H12O6 in the cytosol. xylose isomerase (EC 5.3.1.5), encoded by peg.3499.
- 2 Phosphate [cytosol] + D-mannose-6-phosphate [extracellular] <-> 2 Phosphate [extracellular] + D-mannose-6-phosphate [cytosol]. Mannose-6-phosphate transport via phosphate antiport, encoded by peg.3603.
- D-fructose-1-phosphate <-> Glycerone-phosphate + D-Glyceraldehyde in the cytosol. D-Fructose 1-phosphate D-glyceraldehyde-3-phosphate-lyase (EC 4.1.2.13), encoded by peg.2876.
- H2O + Glycerone-phosphate -> Phosphate + H+ + Glycerone in the cytosol. Glycerone phosphate phosphohydrolase (alkaline optimum) (EC 3.1.3.1), encoded by peg.380.
- ATP + DL-Tyrosine_C9H11NO3 + L-Cysteine + 1-deoxy-D-xylulose5-phosphate -> H2O + CO2 + PPi + AMP + L-Alanine + 4-Methyl-5--2-phosphoethyl-thiazole + 4-Hydroxy-benzylalcohol in the cytosol. thiazole phosphate synthesis, encoded by peg.2500.
- H2O + ala-L-asp-L <-> L-Alanine + L-Aspartate in the cytosol. aminopeptidase (EC 3.4.13.18), encoded by (peg.168) or (peg.232) or (peg.2358) or (peg.2493) or (peg.4170) or (peg.4238) or (peg.814) or (peg.917).
- L-Alanine [extracellular] + H+ [extracellular] <-> L-Alanine [cytosol] + H+ [cytosol]. L-alanine transport in via proton symport, encoded by peg.7.
- H2O + O2 + L-Aspartate -> NH3 + H2O2 + Oxaloacetate in the cytosol. L-Aspartic acid:oxygen oxidoreductase (deaminating) (EC 1.4.3.2), encoded by peg.2545.
- 2-Hydroxybutanedioic acid + Ubiquinone-8 <-> Oxaloacetate + Ubiquinol-8 in the cytosol. Malate dehydrogenase (ubiquinone 8 as acceptor) (EC 1.1.99.16), encoded by peg.2184.
- 4-Hydroxy-benzylalcohol [extracellular] <-> 4-Hydroxy-benzylalcohol [cytosol]. transport of 4-hydroxybenzyl alcohol [extraorganism-cytosol](passive), encoded by GAPFILLING.
- H+ [extracellular] + L-Cysteine [extracellular] <-> H+ [cytosol] + L-Cysteine [cytosol]. L-cysteine reversible transport via proton symport, encoded by BIOLOGGAPFILLING.
- H2O + 2-Amino-4-(methylthio)butyric acid + trdox <-> L-Methionine S-oxide + trdrd in the cytosol. L-methionine:oxidized-thioredoxin S-oxidoreductase (EC 1.8.4.13), encoded by peg.4129.
- GTP + trdrd -> H2O + dGTP + trdox in the cytosol. Ribonucleotide reductase: GTP (EC 1.17.4.2), encoded by peg.4148.
- dGTP + Uridine <-> UMP + dGDP in the cytosol. dGTP:uridine 5'-phosphotransferase (EC 2.7.1.48), encoded by peg.2042.
- Uridine + dCTP <-> UMP + dCDP in the cytosol. dCTP:uridine 5'-phosphotransferase (EC 2.7.1.48), encoded by peg.2042.
- ITP + Uridine <-> IDP + UMP in the cytosol. ITP:uridine 5'-phosphotransferase (EC 2.7.1.48), encoded by peg.2042.
- ITP + Cytidine <-> CMP + IDP in the cytosol. ITP:cytidine 5'-phosphotransferase (EC 2.7.1.48), encoded by peg.895.
- UTP + Uridine <-> UDP + UMP in the cytosol. UTP:uridine 5'-phosphotransferase (EC 2.7.1.48), encoded by peg.2042.
- Undecaprenylphosphate + UDP-N-acetylmuramoyl-L-alanyl-D-glutamyl-6-carboxy-L-lysyl-D-alanyl- D-alanine <-> UMP + Undecaprenyl-diphospho-N-acetylmuramoyl-L-alanyl-D-glutamyl-meso-2-6-diaminopimeloyl-D-alanyl-D-alanine in the cytosol. UDPMurAc(oyl-L-Ala-D-gamma-Glu-L-Lys-D-Ala-D-Ala):undecaprenyl- (EC 2.7.8.13), encoded by peg.88.
- Uridine + dUTP <-> UMP + dUDP in the cytosol. dUTP:uridine 5'-phosphotransferase (EC 2.7.1.48), encoded by peg.2042.
- dATP + Uridine <-> UMP + dADP in the cytosol. dATP:uridine 5'-phosphotransferase (EC 2.7.1.48), encoded by peg.2042.
- ATP + UMP <-> ADP + UDP in the cytosol. ATP:nucleoside-phosphate phosphotransferase (EC 2.7.4.4), encoded by peg.171.
- Undecaprenylphosphate + UDPMurAc(oyl-L-Ala-D-gamma-Glu-L-Lys-D-Ala-D-Ala) <-> UMP + MurAc(oyl-L-Ala-D-gamma-Glu-L-Lys-D-Ala-D-Ala)-diphospho- undecaprenol in the cytosol. UDPMurAc(oyl-L-Ala-D-gamma-Glu-L-Lys-D-Ala-D-Ala):undecaprenyl- (EC 2.7.8.13), encoded by peg.88.
- Uridine + TTP <-> UMP + dTDP in the cytosol. dTTP:uridine 5'-phosphotransferase (EC 2.7.1.48), encoded by peg.2042.
- ATP + Uridine <-> ADP + UMP in the cytosol. ATP:uridine 5'-phosphotransferase (EC 2.7.1.48), encoded by peg.2042.
- UDP-N-acetylglucosamine + Undecaprenylphosphate <-> UMP + Undecaprenyl diphospho N-acetyl-glucosamine in the cytosol. UDP-N-acetylglucosamine:undecaprenylphosphate N-acetylglucosamine -1-phosphate transferase (EC 2.7.8.33), encoded by peg.3713.
- GTP + Uridine <-> GDP + UMP in the cytosol. GTP:uridine 5'-phosphotransferase (EC 2.7.1.48), encoded by peg.2042.
- H+ [extracellular] + UMP [extracellular] <-> H+ [cytosol] + UMP [cytosol]. UMP transport in via proton symport, encoded by BIOLOGGAPFILLING.
- dTDP-rhamnose + kdo-phospho-heptosyl-phospho-heptosyl-heptosyl-kdo2-lipidA <-> dTDP + inner core oligosaccharide lipid A in the cytosol. rhamnosyltransferase I (LPS core biosynthesis), encoded by peg.3565.
- NAD + TTP <-> NADP + dTDP in the cytosol. NAD kinase (dTTP) (EC 2.7.1.23), encoded by peg.2581.
- TTP + Cytidine <-> CMP + dTDP in the cytosol. dTTP:cytidine 5'-phosphotransferase (EC 2.7.1.48), encoded by peg.2042.
- UDP-glucose + inner core oligosaccharide lipid A <-> UDP + glucosyl-inner core oligosaccharide lipid A in the cytosol. glucosyltransferase I (LPS core synthesis) (EC 2.4.1.-), encoded by peg.3567.
- UDP-glucose + glucosyl-inner core oligosaccharide lipid A <-> UDP + galactosyl-glucosyl-inner core oligosaccharide lipid A in the cytosol. galactosyltransferase I (LPS core synthesis) (EC 2.4.1.-), encoded by peg.3564.
- UDP-glucose + galactosyl-glucosyl-inner core oligosaccharide lipid A <-> UDP + glucosyl-galactosyl-glucosyl-inner core oligosaccharide lipid A in the cytosol. glucosyltransferase II (LPS core synthesis) (EC 2.4.1.-), encoded by peg.3563.
- UDP-glucose + glucosyl-galactosyl-glucosyl-inner core oligosaccharide lipid A <-> UDP + glucosyl-glucosyl-galactosyl-glucosyl-inner core oligosaccharide lipid A in the cytosol. glucosyltransferase III (LPS core synthesis) (EC 2.4.1.-), encoded by peg.3562.
- ADP-L-glycero-D-manno-heptose + glucosyl-glucosyl-galactosyl-glucosyl-inner core oligosaccharide lipid A <-> ADP + core oligosaccharide lipid A in the cytosol. heptosyltransferase IV (LPS core synthesis) (EC 2.4.1.56), encoded by peg.3559.
- UDP-N-acetylglucosamine + MurAc(oyl-L-Ala-D-gamma-Glu-L-Lys-D-Ala-D-Ala)-diphospho- undecaprenol <-> UDP + Undecaprenyl-diphospho-N-acetylmuramoyl-(N-acetylglucosamine)-L-alanyl-gamma-D-glutamyl-L-lysyl-D-alanyl-D-alanine in the cytosol. UDP-N-acetylglucosamine-N-acetylmuramyl-(pentapeptide)pyrophosphoryl-undecaprenol N-acetylglucosamine transferase (EC 2.4.1.227), encoded by peg.91.
- ATP + NH3 + Undecaprenyl-diphospho-N-acetylmuramoyl-(N-acetylglucosamine)-L-alanyl-gamma-D-glutamyl-L-lysyl-D-alanyl-D-alanine -> ADP + Phosphate + H+ + Undecaprenyl-diphospho-N-acetylmuramoyl-(N-acetylglucosamine)-L-alanyl-D-isoglutaminyl-L-lysyl-D-alanyl-D-alanine in the cytosol. Undecaprenyl-diphospho-N-acetylmuramoyl-(N-acetylglucosamine)- (EC 6.3.1.2), encoded by peg.3790.
- dATP + GMP <-> GDP + dADP in the cytosol. guanylate kinase (GMP:dATP) (EC 2.7.4.8), encoded by peg.3584.
- dATP + Cytidine <-> CMP + dADP in the cytosol. dATP:cytidine 5'-phosphotransferase (EC 2.7.1.48), encoded by peg.2042.
- ATP + dADP <-> ADP + dATP in the cytosol. ATP:nucleoside-diphosphate phosphatransferase (EC 2.7.4.6), encoded by peg.2488.
- 0.884 dATP + 0.6692 dGTP + 0.6684 dCTP + 0.8807 TTP <-> 3.1023 PPi + DNA in the cytosol. DNA synthesis, encoded by (peg.1084 and peg.1261 and peg.184 and peg.2204 and peg.2379 and peg.2465 and peg.2977 and peg.3635 and peg.3637 and peg.3638 and peg.3854 and peg.3969 and peg.466 and peg.641) or (peg.1084 and peg.1261 and peg.184 and peg.2204 and peg.2379 and peg.2977 and peg.3635 and peg.3637 and peg.3638 and peg.3854 and peg.3969 and peg.466 and peg.641).
- dUTP + Cytidine <-> CMP + dUDP in the cytosol. dUTP:cytidine 5'-phosphotransferase (EC 2.7.1.48), encoded by peg.2042.
- ATP + dUMP <-> ADP + dUDP in the cytosol. ATP:dTMP phosphotransferase (EC 2.7.4.4), encoded by peg.171.
- UDP-N-acetylglucosamine + Undecaprenyl-diphospho-N-acetylmuramoyl-L-alanyl-D-glutamyl-meso-2-6-diaminopimeloyl-D-alanyl-D-alanine <-> UDP + Undecaprenyl-diphospho-N-acetylmuramoyl--N-acetylglucosamine-L-ala-D-glu-meso-2-6-diaminopimeloyl-D-ala-D-ala in the cytosol. UDP-N-acetylglucosamine-N-acetylmuramyl-(pentapeptide)pyrophosphoryl-undecaprenol N-acetylglucosamine transferase (EC 2.4.1.227), encoded by peg.91.
- ATP + NH3 + Undecaprenyl-diphospho-N-acetylmuramoyl--N-acetylglucosamine-L-ala-D-glu-meso-2-6-diaminopimeloyl-D-ala-D-ala -> ADP + Phosphate + H+ + Undecaprenyl-diphospho-N-acetylmuramoyl-(N-acetylglucosamine)-L-alanyl-D-glutaminyl-meso-2,6-diaminopimeloyl-D-alanyl-D-alanine in the cytosol. Undecaprenyl-diphospho-N-acetylmuramoyl-(N-acetylglucosamine)- (EC 6.3.1.2), encoded by peg.3790.
- dCTP + Cytidine <-> CMP + dCDP in the cytosol. dCTP:cytidine 5'-phosphotransferase (EC 2.7.1.48), encoded by peg.2042.
- ATP + dGDP <-> ADP + dGTP in the cytosol. ATP:nucleoside-diphosphate phosphatransferase (EC 2.7.4.6), encoded by peg.2488.
- dGTP + Cytidine <-> CMP + dGDP in the cytosol. dGTP:cytidine 5'-phosphotransferase (EC 2.7.1.48), encoded by peg.2042.
- CDP + trdrd -> H2O + dCDP + trdox in the cytosol. 2'-Deoxycytidine diphosphate:oxidized-thioredoxin 2'-oxidoreductase (EC 1.17.4.1), encoded by peg.2207 and peg.2208.
- ATP + trdrd -> H2O + dATP + trdox in the cytosol. Ribonucleotide reductase: ATP (EC 1.17.4.2), encoded by peg.4148.
- CTP + trdrd -> H2O + dCTP + trdox in the cytosol. Ribonucleotide reductase: CTP (EC 1.17.4.2), encoded by peg.4148.
- GDP + trdrd -> H2O + dGDP + trdox in the cytosol. Ribonucleotide reductase: GDP (EC 1.17.4.1), encoded by peg.2207 and peg.2208.
- ADP + trdrd -> H2O + dADP + trdox in the cytosol. Ribonucleotide reductase: ADP (EC 1.17.4.1), encoded by peg.2207 and peg.2208.
- APS + trdrd -> AMP + Sulfite + trdox in the cytosol. APSPTi (EC 1.8.4.10), encoded by peg.2718.
- UDP + trdrd -> H2O + dUDP + trdox in the cytosol. 2'-Deoxyuridine 5'-diphosphate:oxidized-thioredoxin (EC 1.17.4.1), encoded by peg.2207 and peg.2208.
- UTP + trdrd -> H2O + dUTP + trdox in the cytosol. Ribonucleotide reductase: UTP (EC 1.17.4.2), encoded by peg.4148.
- H2O2 + trdrd -> 2 H2O + trdox in the cytosol. hydrogen peroxide reductase (thioredoxin) (EC 1.11.1.-), encoded by peg.3709.
- H+ [extracellular] + L-Leucine [extracellular] <-> H+ [cytosol] + L-Leucine [cytosol]. Branched chain amino acid:H+ symporter (Leucine), encoded by peg.398.
- H+ [extracellular] + DL-Tyrosine_C9H11NO3 [extracellular] <-> H+ [cytosol] + DL-Tyrosine_C9H11NO3 [cytosol]. TYRt6 (EC 2.A.3.1.-), encoded by (peg.112) or (peg.1890).
- H+ [extracellular] + L-Asparagine [extracellular] <-> H+ [cytosol] + L-Asparagine [cytosol]. L-asparagine transport in via proton symport, encoded by BIOLOGGAPFILLING.
- H+ [extracellular] + L-Threonine [extracellular] <-> H+ [cytosol] + L-Threonine [cytosol]. THRt2, encoded by peg.3062.
- H2O + NADP + 4-Oxobutanoate <-> NADPH + Succinate + 2 H+ in the cytosol. Succinate-semialdehyde:NADP+ oxidoreductase (EC 1.2.1.16), encoded by (peg.1512) or (peg.2622).
- Succinyl-CoA + Naphthyl-2-methyl-succinic acid <-> Succinate + Naphthyl-2-methyl-succinyl-CoA in the cytosol. rxn04713 (EC 2.8.3.-), encoded by (peg.1678) or (peg.2196 and peg.2197).
- Fumarate + Menaquinol 8 <-> Succinate + Menaquinone 8 in the cytosol. fumarate reductase (EC 1.3.99.1), encoded by (peg.4064 and peg.4065 and peg.4066 and peg.4067) or (peg.4064 and peg.4065 and peg.4066 and peg.4067 and peg.713 and peg.714 and peg.715 and peg.716) or (peg.713 and peg.714 and peg.715 and peg.716).
- Succinate [extracellular] + H+ [extracellular] <-> Succinate [cytosol] + H+ [cytosol]. succinate transporter in/out via proton symport (EC 2.A.56.-.-), encoded by peg.622.
- Succinate [extracellular] + 3 H+ [extracellular] <-> Succinate [cytosol] + 3 H+ [cytosol]. Succintate transport via proton symport (3 H), encoded by peg.4035 and peg.4049.
- Succinate [cytosol] + Citrate [extracellular] <-> Succinate [extracellular] + Citrate [cytosol]. Citrate transport via succinate antiport, encoded by (peg.3011) or (peg.613).
- Succinate [extracellular] + 2 H+ [extracellular] <-> Succinate [cytosol] + 2 H+ [cytosol]. succinate transport via proton symport (2 H), encoded by peg.3461.
- Fumarate + 2-Demethylmenaquinol 8 <-> Succinate + 2-Demethylmenaquinone 8 in the cytosol. fumarate reductase (EC 1.3.99.1), encoded by (peg.4064 and peg.4065 and peg.4066 and peg.4067) or (peg.4064 and peg.4065 and peg.4066 and peg.4067 and peg.713 and peg.714 and peg.715 and peg.716) or (peg.713 and peg.714 and peg.715 and peg.716).
- H2O + NAD + 4-Oxobutanoate <-> NADH + Succinate + 2 H+ in the cytosol. Succinate-semialdehyde:NAD+ oxidoreductase (EC 1.2.1.16), encoded by peg.1512.
- Succinate + Ubiquinone-8 <-> Fumarate + Ubiquinol-8 in the cytosol. succinate dehydrogenase (irreversible) (EC 1.3.99.1), encoded by (peg.4064 and peg.4065 and peg.4066 and peg.4067) or (peg.4064 and peg.4065 and peg.4066 and peg.4067 and peg.713 and peg.714 and peg.715 and peg.716) or (peg.713 and peg.714 and peg.715 and peg.716).
- H+ [extracellular] + Fumarate [extracellular] <-> H+ [cytosol] + Fumarate [cytosol]. fumarate transport in/out via proton symport (EC 2.A.56.-.-), encoded by peg.622.
- 2 H+ [extracellular] + Fumarate [extracellular] <-> 2 H+ [cytosol] + Fumarate [cytosol]. Fumarate transport via proton symport (2 H), encoded by peg.3461.
- 3 Fumarate + ProtoporphyrinogenIX <-> 3 Succinate + Protoporphyrin in the cytosol. protoporphyrinogen oxidase (anaerobic) (EC 1.3.3.4), encoded by peg.3776.
- NADH + H+ + 2-Demethylmenaquinone 8 -> NAD + 2-Demethylmenaquinol 8 in the cytosol. NADH dehydrogenase (demethylmenaquinone-8 & 0 protons) (EC 1.6.5.3), encoded by peg.1094.
- H+ [extracellular] + (CH3)3NO [extracellular] + 2-Demethylmenaquinol 8 [cytosol] <-> H2O [extracellular] + (CH3)3N [extracellular] + 2-Demethylmenaquinone 8 [cytosol]. Trimethylamine N-oxide reductase (demethylmenaquinol 8), encoded by (peg.1856 and peg.1857) or (peg.983 and peg.984).
- H+ [extracellular] + (CH3)3NO [extracellular] + Menaquinol 8 [cytosol] <-> H2O [extracellular] + (CH3)3N [extracellular] + Menaquinone 8 [cytosol]. Trimethylamine N-oxide reductase (menaquinol 8), encoded by (peg.1856 and peg.1857) or (peg.983 and peg.984).
- NADH + H+ + Menaquinone 8 -> NAD + Menaquinol 8 in the cytosol. NADH dehydrogenase (menaquinone-8 & 0 protons) (EC 1.6.5.3), encoded by peg.1094.
- 0.5 O2 [cytosol] + 2 H+ [cytosol] + Menaquinol 8 [cytosol] -> H2O [cytosol] + 2 H+ [extracellular] + Menaquinone 8 [cytosol]. cytochrome oxidase bd (menaquinol-8: 2 protons), encoded by (peg.426 and peg.427 and peg.428 and peg.429 and peg.725) or (peg.725 and peg.726 and peg.962 and peg.963).
- 2 H+ [cytosol] + Nitrate [cytosol] + Menaquinol 8 [cytosol] <-> H2O [cytosol] + 2 H+ [extracellular] + Nitrite [cytosol] + Menaquinone 8 [cytosol]. Nitrate reductase (Menaquinol-8), encoded by (peg.1213 and peg.1214 and peg.1215 and peg.1216) or (peg.1451 and peg.1452 and peg.1453 and peg.1454) or (peg.2180) or (peg.3300).
- 3 NADPH + 5 H+ + Nitrite -> 2 H2O + 3 NADP + NH3 in the cytosol. ammonium-hydroxide:NAD(P)+ oxidoreductase (EC 1.7.1.4), encoded by peg.3300 and peg.3301.
- 2 H2O + NH3 + 6 Cytochrome c3+ <-> 8 H+ + Nitrite + 6 Cytochrome c2+ in the cytosol. ammonia:ferricytochrome-c oxidoreductase (EC 1.7.2.2), encoded by peg.3980.
- 3 NADH + 5 H+ + Nitrite -> 2 H2O + 3 NAD + NH3 in the cytosol. ammonium-hydroxide:NADP+ oxidoreductase (EC 1.7.1.4), encoded by peg.3300 and peg.3301.
- 2 H+ [cytosol] + Nitrate [cytosol] + Ubiquinol-8 [cytosol] <-> H2O [cytosol] + 2 H+ [extracellular] + Nitrite [cytosol] + Ubiquinone-8 [cytosol]. Nitrate reductase (Ubiquinol-8) (EC 1.7.99.4), encoded by (peg.1213 and peg.1214 and peg.1215 and peg.1216) or (peg.1451 and peg.1452 and peg.1453 and peg.1454) or (peg.2176 and peg.2177 and peg.2178 and peg.2179 and peg.2180).
- H+ [extracellular] + Nitrite [extracellular] <-> H+ [cytosol] + Nitrite [cytosol]. nitrite transport in via proton symport, encoded by (peg.1212) or (peg.1455).
- 2-Hydroxybutanedioic acid + Menaquinone 8 -> Oxaloacetate + Menaquinol 8 in the cytosol. Malate dehydrogenase (menaquinone 8 as acceptor) (EC 1.1.99.16), encoded by peg.2184.
- 2 H+ [cytosol] + H2 [cytosol] + Menaquinone 8 [cytosol] -> 2 H+ [extracellular] + Menaquinol 8 [cytosol]. Hydrogenase (menaquinone8: 2 protons) (EC 1.18.99.1), encoded by peg.2947.
- L-Lactate + Menaquinone 8 -> Pyruvate + Menaquinol 8 in the cytosol. L-Lactate dehydrogenase (menaquinone) (EC 1.1.2.3), encoded by peg.3541.
- Glycolate + Menaquinone 8 -> Glyoxalate + Menaquinol 8 in the cytosol. Glycolate oxidase, encoded by peg.2928 and peg.2929.
- Glycolate + Ubiquinone-8 <-> Glyoxalate + Ubiquinol-8 in the cytosol. Glycolate oxidase, encoded by peg.2928 and peg.2929.
- 2 Glyoxalate + H+ -> CO2 + Tartronate semialdehyde in the cytosol. Glyoxylate carboxy-lyase (dimerizing) (EC 4.1.1.47), encoded by peg.503.
- NADP + Glycerate <-> NADPH + H+ + Tartronate semialdehyde in the cytosol. (R)-Glycerate:NADP+ oxidoreductase (EC 1.1.1.60), encoded by (peg.3070) or (peg.505).
- Hydroxypyruvate <-> Tartronate semialdehyde in the cytosol. Hydroxypyruvate ketol-isomerase (EC 5.3.1.22), encoded by (peg.2695) or (peg.504).
- Glyoxalate [extracellular] + H+ [extracellular] <-> Glyoxalate [cytosol] + H+ [cytosol]. glyoxylate transport in via proton symport, encoded by BIOLOGGAPFILLING.
- L-Glycerol 1-phosphate + Menaquinone 8 -> Glycerone-phosphate + Menaquinol 8 in the cytosol. glycerol-3-phosphate dehydrogenase (menaquinone-8) (EC 1.1.99.5), encoded by (peg.2214 and peg.2215 and peg.2216) or (peg.3360).
- S-Dihydroorotate + Menaquinone 8 -> Orotate + Menaquinol 8 in the cytosol. dihydroorotic acid (menaquinone-8) (EC 1.3.3.1), encoded by peg.930.
- PRPP + Orotate -> PPi + Orotidylic acid in the cytosol. Orotidine-5'-phosphate:pyrophosphate phosphoribosyltransferase (EC 2.4.2.10), encoded by peg.3578.
- H+ + Orotidylic acid -> CO2 + UMP in the cytosol. Orotidine-5'-phosphate carboxy-lyase (EC 4.1.1.23), encoded by peg.1268.
- Glycolate + 2-Demethylmenaquinone 8 -> Glyoxalate + 2-Demethylmenaquinol 8 in the cytosol. Glycolate oxidase, encoded by peg.2928 and peg.2929.
- 2 H+ [cytosol] + H2 [cytosol] + 2-Demethylmenaquinone 8 [cytosol] -> 2 H+ [extracellular] + 2-Demethylmenaquinol 8 [cytosol]. Hydrogenase (Demethylmenaquinone-8: 2 protons) (EC 1.18.99.1), encoded by peg.2947.
- L-Glycerol 1-phosphate + 2-Demethylmenaquinone 8 -> Glycerone-phosphate + 2-Demethylmenaquinol 8 in the cytosol. glycerol-3-phosphate dehydrogenase (demethylmenaquinone-8) (EC 1.1.99.5), encoded by (peg.2214 and peg.2215 and peg.2216) or (peg.3360).
- S-Adenosyl-L-methionine + 2-Demethylmenaquinone 8 -> S-Adenosyl-homocysteine + H+ + Menaquinone 8 in the cytosol. S-adenosylmethione:2-demethylmenaquinone methyltransferase, encoded by peg.3760.
- S-Adenosyl-homocysteine + H+ + 5-Methyltetrahydropteroyltri-L-glutamate <-> S-Adenosyl-L-methionine + Tetrahydropteroyltri-L-glutamate in the cytosol. Methyltransferase (EC 2.1.1.-), encoded by peg.3756.
- S-Adenosyl-L-methionine + S + Dethiobiotin -> 2-Amino-4-(methylthio)butyric acid + H+ + BIOT + 5'-Deoxyadenosine in the cytosol. Biotin synthase (EC 2.8.1.6), encoded by peg.761.
- S-Adenosyl-L-methionine + 2-Octaprenyl-3-methyl-5-hydroxy-6-methoxy-1,4-benzoquinone <-> S-Adenosyl-homocysteine + Ubiquinone-8 in the cytosol. 3-demethylubiquinone-9 3-o-methyltransferase (EC 2.1.1.64), encoded by peg.2205.
- PAN [extracellular] + Na+_Na [extracellular] <-> PAN [cytosol] + Na+_Na [cytosol]. Pantothenate sodium symporter, encoded by peg.3200.
- H+ [cytosol] + Na+_Na [extracellular] <-> H+ [extracellular] + Na+_Na [cytosol]. Proton sodium antiport, encoded by peg.1172.
- L-Proline [extracellular] + Na+_Na [extracellular] <-> L-Proline [cytosol] + Na+_Na [cytosol]. Na+:proline symport, encoded by peg.1003.
- L-Proline [extracellular] <-> L-Proline [cytosol]. EX_pro_L_e, encoded by peg.4023.
- H+ [extracellular] + L-Proline [extracellular] <-> H+ [cytosol] + L-Proline [cytosol]. L-proline transport in via proton symport, encoded by peg.4023.
- L-Phenylalanine [extracellular] + H+ [extracellular] <-> L-Phenylalanine [cytosol] + H+ [cytosol]. PHEt6 (EC 2.A.3.1.-), encoded by peg.112 and peg.574.
- H+ [extracellular] + D-Glucarate [extracellular] <-> H+ [cytosol] + D-Glucarate [cytosol]. glucarate transport in via proton symport (EC 2.A.3.1.-), encoded by (peg.2745) or (peg.3072).